One subsystem of AGORA2 Shigella sonnei 53G, a genome-scale metabolic model of Shigella sonnei 53G, version 2.01: 67 reactions and 45 genes.

1. 2,3-Cyclic UMP 3-nucleotidohydrolase, EC 3.1.4.16
   2,3-cyclic UMP(1-) + H2O => 3-UMP(2-) + H+  (cytosol)
   Genes: Shigella_sonnei_53G__.RAST.CDS.5022

2. 2,3-Cyclic CMP 3-nucleotidohydrolase, EC 3.1.4.16
   2,3-Cyclic CMP + H2O => 3-cmp + H+  (cytosol)
   Genes: Shigella_sonnei_53G__.RAST.CDS.5022

3. 2,3-Cyclic AMP 3-nucleotidohydrolase, EC 3.1.4.16
   2,3-Cyclic AMP + H2O => 3-AMP(2-) + H+  (cytosol)
   Genes: Shigella_sonnei_53G__.RAST.CDS.5022

4. 2,3-Cyclic GMP 3-nucleotidohydrolase, EC 3.1.4.16
   2,3-Cyclic GMP + H2O => 3-GMP + H+  (cytosol)
   Genes: Shigella_sonnei_53G__.RAST.CDS.5022

5. Adenylate Kinase, EC 2.7.4.3
   AMP + ATP <=> 2 ADP  (cytosol)
   Genes: Shigella_sonnei_53G__.RAST.CDS.482

6. adenylate kinase (Inorganic triphosphate), EC 2.7.4.3
   AMP + triphosphate(5-) <=> ADP + Diphosphate  (cytosol)
   Genes: Shigella_sonnei_53G__.RAST.CDS.482

7. Adenylate Cyclase, EC 4.6.1.1
   ATP => 3,5-cyclic AMP(1-) + Diphosphate  (cytosol)
   Genes: (Shigella_sonnei_53G__.RAST.CDS.4518 or Shigella_sonnei_53G__.RAST.CDS.3696) or (Shigella_sonnei_53G__.RAST.CDS.3696 or Shigella_sonnei_53G__.RAST.CDS.4518)

8. ADPribose Diphosphatase, EC 3.6.1.13
   ADPribose + H2O => AMP + 2 H+ + alpha-D-Ribose 5-phosphate  (cytosol)
   Genes: Shigella_sonnei_53G__.RAST.CDS.3677

9. AMP nucleosidase, EC 3.2.2.4
   AMP + H2O => Adenine + alpha-D-Ribose 5-phosphate  (cytosol)
   Genes: Shigella_sonnei_53G__.RAST.CDS.2376

10. adenine deaminase, EC 3.5.4.2
   Adenine + H2O + H+ => Hypoxanthine + Ammonium  (cytosol)
   Genes: Shigella_sonnei_53G__.RAST.CDS.4234

11. hypoxanthine dehydrogenase, EC 1.17.1.4
   H2O + Hypoxanthine + NAD+ => H+ + NADH + Xanthine  (cytosol)
   Genes: Shigella_sonnei_53G__.RAST.CDS.3488 or Shigella_sonnei_53G__.RAST.CDS.3489 or Shigella_sonnei_53G__.RAST.CDS.3490

12. Purine-Nucleoside Phosphorylase (Xanthosine), EC 2.4.2.-, 2.4.2.1
   phosphate + xanthosine <=> alpha-D-Ribose 1-phosphate + Xanthine  (cytosol)
   Genes: Shigella_sonnei_53G__.RAST.CDS.5180

13. Purine-Nucleoside Phosphorylase (Adenosine), EC 2.4.2.1
   Adenosine + phosphate <=> Adenine + alpha-D-Ribose 1-phosphate  (cytosol)
   Genes: Shigella_sonnei_53G__.RAST.CDS.5180

14. Ap4A hydrolase, EC 3.6.1.41
   P(1),P(4)-bis(5-adenosyl) tetraphosphate(4-) + H2O => 2 ADP + 2 H+  (cytosol)
   Genes: Shigella_sonnei_53G__.RAST.CDS.60

15. 3, 5-Bisphosphate Nucleotidase, EC 3.1.3.7, 3.1.3.97
   H2O + adenosine 3,5-bismonophosphate(4-) => AMP + phosphate  (cytosol)
   Genes: Shigella_sonnei_53G__.RAST.CDS.5023

16. ATPcytidine 5-Phosphotransferase, EC 2.7.1.213, 2.7.1.48
   ATP + Cytidine => ADP + CMP + H+  (cytosol)
   Genes: Shigella_sonnei_53G__.RAST.CDS.2449

17. cytidine kinase (GTP), EC 2.7.1.213, 2.7.1.48
   Cytidine + GTP => CMP + GDP + H+  (cytosol)
   Genes: Shigella_sonnei_53G__.RAST.CDS.2449

18. Cytidylate Kinase (CMP), EC 2.7.4.14, 2.7.4.25
   ATP + CMP <=> ADP + CDP  (cytosol)
   Genes: Shigella_sonnei_53G__.RAST.CDS.960

19. Nucleoside-Diphosphate Kinase (ATP:CDP), EC 2.7.4.6
   ATP + CDP <=> ADP + CTP  (cytosol)
   Genes: Shigella_sonnei_53G__.RAST.CDS.2984

20. dCTP deaminase, EC 3.5.4.13
   CTP + H2O + H+ => Ammonium + UTP  (cytosol)
   Genes: Shigella_sonnei_53G__.RAST.CDS.2448

21. CTP Synthase (NH3), EC 6.3.4.2
   ATP + Ammonium + UTP => ADP + CTP + 2 H+ + phosphate  (cytosol)
   Genes: Shigella_sonnei_53G__.RAST.CDS.3403

22. ribonucleoside-triphosphate reductase (CTP), EC 1.17.4.2
   CTP + Reduced thioredoxin => dCTP + H2O + Oxidized thioredoxin  (cytosol)
   Genes: Shigella_sonnei_53G__.RAST.CDS.5046

23. dCTP deaminase, EC 3.5.4.13
   dCTP + H2O + H+ => dUTP + Ammonium  (cytosol)
   Genes: Shigella_sonnei_53G__.RAST.CDS.2448

24. Nucleoside-Diphosphate Kinase (ATP:dUDP), EC 2.7.4.6
   ATP + dUDP <=> ADP + dUTP  (cytosol)
   Genes: Shigella_sonnei_53G__.RAST.CDS.2984

25. Nucleoside-Diphosphate Kinase (ATP:dCDP), EC 2.7.4.6
   ATP + dCDP <=> ADP + dCTP  (cytosol)
   Genes: Shigella_sonnei_53G__.RAST.CDS.2984

26. UTPcytidine 5-phosphotransferase, EC 2.7.1.48
   Cytidine + UTP => CMP + H+ + UDP  (cytosol)
   Genes: Shigella_sonnei_53G__.RAST.CDS.2449

27. Nucleoside-Diphosphate Kinase (ATP:UDP), EC 2.7.4.6
   ATP + UDP <=> ADP + UTP  (cytosol)
   Genes: Shigella_sonnei_53G__.RAST.CDS.2984

28. ribonucleoside-triphosphate reductase (UTP), EC 1.17.4.2
   Reduced thioredoxin + UTP => dUTP + H2O + Oxidized thioredoxin  (cytosol)
   Genes: Shigella_sonnei_53G__.RAST.CDS.5046

29. Ribonucleoside-Diphosphate Reductase (CDP), EC 1.17.4.1
   CDP + Reduced thioredoxin => dCDP + H2O + Oxidized thioredoxin  (cytosol)
   Genes: Shigella_sonnei_53G__.RAST.CDS.2642 or ((Shigella_sonnei_53G__.RAST.CDS.3274 or Shigella_sonnei_53G__.RAST.CDS.3275) and Shigella_sonnei_53G__.RAST.CDS.3277 and Shigella_sonnei_53G__.RAST.CDS.3276) or Shigella_sonnei_53G__.RAST.CDS.2641

30. Cytidylate Kinase (dCMP), EC 2.7.4.13, 2.7.4.14, 2.7.4.25
   ATP + dCMP <=> ADP + dCDP  (cytosol)
   Genes: Shigella_sonnei_53G__.RAST.CDS.960

31. Deoxyguanylate Kinase (dGMP:ATP), EC 2.7.4.12, 2.7.4.13, 2.7.4.8
   ATP + dGMP <=> ADP + dGDP  (cytosol)
   Genes: Shigella_sonnei_53G__.RAST.CDS.4291 or Shigella_sonnei_53G__.RAST.CDS.4889

32. Nucleoside-Diphosphate Kinase (ATP:dGDP), EC 2.7.4.6
   ATP + dGDP <=> ADP + dGTP  (cytosol)
   Genes: Shigella_sonnei_53G__.RAST.CDS.2984

33. Deoxyuridine Kinase (ATP:Deoxyuridine), EC 2.7.1.145, 2.7.1.21
   ATP + Deoxyuridine => ADP + dUMP + H+  (cytosol)
   Genes: Shigella_sonnei_53G__.RAST.CDS.2266

34. Thymidylate Synthase, EC 2.1.1.45
   dUMP + 5,10-Methylenetetrahydrofolate => 7,8-Dihydrofolate + dTMP  (cytosol)
   Genes: Shigella_sonnei_53G__.RAST.CDS.3450

35. DTMP Kinase, EC 2.7.4.12, 2.7.4.13, 2.7.4.9
   ATP + dTMP => ADP + dTDP  (cytosol)
   Genes: Shigella_sonnei_53G__.RAST.CDS.1174

36. Nucleoside-Diphosphate Kinase (ATP:dTDP), EC 2.7.4.6
   ATP + dTDP <=> ADP + dTTP  (cytosol)
   Genes: Shigella_sonnei_53G__.RAST.CDS.2984

37. Deoxyuridine Phosphorylase, EC 2.4.2.1, 2.4.2.2, 2.4.2.3, 2.4.2.4
   Deoxyuridine + phosphate <=> 2-Deoxy-D-ribose 1-phosphate + uracil  (cytosol)
   Genes: Shigella_sonnei_53G__.RAST.CDS.5180

38. guanosine-5-triphosphate,3-diphosphate diphosphatase, EC 3.6.1.40
   Guanosine 3-diphosphate 5-triphosphate + H2O => H+ + phosphate + Guanosine 3,5-bis(diphosphate)  (cytosol)
   Genes: Shigella_sonnei_53G__.RAST.CDS.4494

39. guanosine-3,5-bis(diphosphate) 3-diphosphatase, EC 3.1.7.2
   H2O + Guanosine 3,5-bis(diphosphate) => GDP + Diphosphate  (cytosol)
   Genes: Shigella_sonnei_53G__.RAST.CDS.3407 or Shigella_sonnei_53G__.RAST.CDS.4289

40. Inosine hydrolase, EC 3.2.2.8
   H2O + Inosine => Hypoxanthine + D-ribose  (cytosol)
   Genes: Shigella_sonnei_53G__.RAST.CDS.37 or Shigella_sonnei_53G__.RAST.CDS.2553

41. Nucleoside-Diphosphate Kinase (ATP:GDP), EC 2.7.4.6
   ATP + GDP <=> ADP + GTP  (cytosol)
   Genes: Shigella_sonnei_53G__.RAST.CDS.2984

42. 5-Nucleotidase (dAMP), EC 3.1.3.5, 3.1.3.89
   dAMP(2-) + H2O => 2-deoxyadenosine + phosphate  (cytosol)
   Genes: Shigella_sonnei_53G__.RAST.CDS.490 or Shigella_sonnei_53G__.RAST.CDS.5368

43. Deoxyadenosine Deaminase, EC 3.5.4.4
   2-deoxyadenosine + H2O + H+ => Deoxyinosine + Ammonium  (cytosol)
   Genes: Shigella_sonnei_53G__.RAST.CDS.1752

44. 5-Nucleotidase (AMP), EC 3.1.3.5
   AMP + H2O => Adenosine + phosphate  (cytosol)
   Genes: Shigella_sonnei_53G__.RAST.CDS.490 or Shigella_sonnei_53G__.RAST.CDS.5368

45. 5-Nucleotidase (dGMP), EC 3.1.3.5, 3.1.3.89
   dGMP + H2O => Deoxyguanosine + phosphate  (cytosol)
   Genes: Shigella_sonnei_53G__.RAST.CDS.490 or Shigella_sonnei_53G__.RAST.CDS.5368

46. Ribonucleoside-Diphosphate Reductase (ADP), EC 1.17.4.1
   ADP + Reduced thioredoxin => dADP + H2O + Oxidized thioredoxin  (cytosol)
   Genes: Shigella_sonnei_53G__.RAST.CDS.2642 or ((Shigella_sonnei_53G__.RAST.CDS.3274 or Shigella_sonnei_53G__.RAST.CDS.3275) and Shigella_sonnei_53G__.RAST.CDS.3276 and Shigella_sonnei_53G__.RAST.CDS.3277) or Shigella_sonnei_53G__.RAST.CDS.2641

47. guanylate kinase (GMPdATP), EC 2.7.4.8
   dATP + GMP <=> dADP + GDP  (cytosol)
   Genes: Shigella_sonnei_53G__.RAST.CDS.4889 or Shigella_sonnei_53G__.RAST.CDS.4291

48. Nucleoside-Diphosphate Kinase (ATP:dADP), EC 2.7.4.6
   ATP + dADP <=> ADP + dATP  (cytosol)
   Genes: Shigella_sonnei_53G__.RAST.CDS.2984

49. ATP:AMP Phosphotransferase Ec:2.7.4.11
   ATP + dAMP(2-) <=> ADP + dADP  (cytosol)
   Genes: Shigella_sonnei_53G__.RAST.CDS.482

50. Ribonucleoside-Diphosphate Reductase (GDP), EC 1.17.4.1
   GDP + Reduced thioredoxin => dGDP + H2O + Oxidized thioredoxin  (cytosol)
   Genes: Shigella_sonnei_53G__.RAST.CDS.2642 or (Shigella_sonnei_53G__.RAST.CDS.3277 and Shigella_sonnei_53G__.RAST.CDS.3276 and (Shigella_sonnei_53G__.RAST.CDS.3275 or Shigella_sonnei_53G__.RAST.CDS.3274)) or Shigella_sonnei_53G__.RAST.CDS.2641

51. Ribonucleoside-Diphosphate Reductase (UDP), EC 1.17.4.1
   Reduced thioredoxin + UDP => dUDP + H2O + Oxidized thioredoxin  (cytosol)
   Genes: Shigella_sonnei_53G__.RAST.CDS.2642 or (Shigella_sonnei_53G__.RAST.CDS.3276 and Shigella_sonnei_53G__.RAST.CDS.3277 and (Shigella_sonnei_53G__.RAST.CDS.3275 or Shigella_sonnei_53G__.RAST.CDS.3274)) or Shigella_sonnei_53G__.RAST.CDS.2641

52. ribonucleoside-triphosphate reductase (ATP), EC 1.17.4.2
   ATP + Reduced thioredoxin => dATP + H2O + Oxidized thioredoxin  (cytosol)
   Genes: Shigella_sonnei_53G__.RAST.CDS.5046

53. ribonucleoside-triphosphate reductase (GTP), EC 1.17.4.2
   GTP + Reduced thioredoxin => dGTP + H2O + Oxidized thioredoxin  (cytosol)
   Genes: Shigella_sonnei_53G__.RAST.CDS.5046

54. Sulfate Adenylyltransferase, EC 2.7.7.4
   ATP + H+ + sulfate => 5-adenylyl sulfate(2-) + Diphosphate  (cytosol)
   Genes: Shigella_sonnei_53G__.RAST.CDS.3361 or Shigella_sonnei_53G__.RAST.CDS.3360

55. Adenylyl-Sulfate Kinase, EC 2.7.1.25
   5-adenylyl sulfate(2-) + ATP => ADP + H+ + Phosphoadenosine phosphosulfate  (cytosol)
   Genes: Shigella_sonnei_53G__.RAST.CDS.3359

56. Thymidine Kinase (ATP:Thymidine), EC 2.7.1.145, 2.7.1.21
   ATP + Thymidine => ADP + dTMP + H+  (cytosol)
   Genes: Shigella_sonnei_53G__.RAST.CDS.2266

57. Adenylosuccinate Synthase, EC 6.3.4.4
   L-aspartate + GTP + IMP => N6-(1,2-Dicarboxyethyl)-AMP + GDP + 2 H+ + phosphate  (cytosol)
   Genes: Shigella_sonnei_53G__.RAST.CDS.4985

58. ITPcytidine 5-phosphotransferase, EC 2.7.4.14
   Cytidine + ITP(3-) => CMP + H+ + IDP(3-)  (cytosol)
   Genes: Shigella_sonnei_53G__.RAST.CDS.960

59. Nucleoside-Diphosphate Kinase (ATP:IDP), EC 2.7.4.6
   ATP + IDP(3-) <=> ADP + ITP(3-)  (cytosol)
   Genes: Shigella_sonnei_53G__.RAST.CDS.2984

60. Guanylate Kinase (GMP:ATP), EC 2.7.4.8
   ATP + GMP <=> ADP + GDP  (cytosol)
   Genes: Shigella_sonnei_53G__.RAST.CDS.4889 or Shigella_sonnei_53G__.RAST.CDS.4291

61. GMP Reductase, EC 1.7.1.7
   GMP + 2 H+ + NADPH => IMP + NADP+ + Ammonium  (cytosol)
   Genes: Shigella_sonnei_53G__.RAST.CDS.113

62. IMP Dehydrogenase, EC 1.1.1.205
   H2O + IMP + NAD+ => H+ + NADH + Xanthosine 5-phosphate  (cytosol)
   Genes: Shigella_sonnei_53G__.RAST.CDS.2974

63. 5-Nucleotidase (XMP), EC 3.1.3.5
   H2O + Xanthosine 5-phosphate => phosphate + xanthosine  (cytosol)
   Genes: Shigella_sonnei_53G__.RAST.CDS.5368 or Shigella_sonnei_53G__.RAST.CDS.490

64. Xanthosine hydrolase, EC 3.2.2.8
   H2O + xanthosine => D-ribose + Xanthine  (cytosol)
   Genes: Shigella_sonnei_53G__.RAST.CDS.2553 or Shigella_sonnei_53G__.RAST.CDS.37

65. Guanosine ribohydrolase, EC 3.2.2.1
   Guanosine + H2O => Guanine + D-ribose  (cytosol)
   Genes: Shigella_sonnei_53G__.RAST.CDS.37 or Shigella_sonnei_53G__.RAST.CDS.2553

66. guanosine kinase, EC 2.7.1.73
   ATP + Guanosine => ADP + GMP + H+  (cytosol)
   Genes: Shigella_sonnei_53G__.RAST.CDS.485

67. 5-Nucleotidase (GMP), EC 3.1.3.5
   GMP + H2O => Guanosine + phosphate  (cytosol)
   Genes: Shigella_sonnei_53G__.RAST.CDS.490 or Shigella_sonnei_53G__.RAST.CDS.5368

Subsystem: Nucleotide interconversion